GCA_900200035.1 (dienerlab/2026_strain_course): lipoate biosynthesis and incorporation II
Organism: an organism or community that the file does not name
3 reactions and 1 gene.

1. ATP:lipoate adenylyltransferase (rxn07584_c0), EC 6.3.1.20
   ATP + Lipoate -> PPi + Lipoyl-AMP  (cytosol)
   Genes: FZTC01000014_1_131

2. rxn07585 (rxn07585_c0), EC 6.3.1.20
   Apoprotein + Lipoyl-AMP -> 2 H+ + AMP + Protein N6-(lipoyl)lysine  (cytosol)
   Genes: FZTC01000014_1_131

3. ATP:lipoate adenylyltransferase (rxn15699_c0), EC 6.3.1.20
   ATP + (R)-Lipoic acid -> PPi + Lipoyl-AMP  (cytosol)
   Genes: FZTC01000014_1_131